One subsystem of Path2Models BMID000000141625, a genome-scale metabolic model of Streptococcus suis (strain 05ZYH33): 25 reactions and 50 genes.
The model assigns no subsystems; reactions are grouped by the KEGG pathway of their KEGG reaction, so a group may be only a fragment of its pathway. Arrows are two-way because the pipeline did not curate directions.

1. 10-Formyltetrahydrofolate:L-methionyl-tRNA N-formyltransferase, EC 2.1.2.9
   (6S)-5,6,7,8-tetrahydrofolate + N-formylmethionyl-tRNA(fMet) ⇌ 10-formyltetrahydrofolate(2-) + Met-tRNA(Met)  (intracellular)
   Genes: SSU05_0425
   KEGG R03940

2. L-Methionine:tRNAMet ligase (AMP-forming), EC 6.1.1.10
   H(+) + diphosphate(3-) + AMP + Met-tRNA(Met) ⇌ ATP + L-methionine zwitterion + tRNA(Met)  (intracellular)
   Genes: SSU05_1245 or MetaCyc_GHI8_1305_MONOMER or MetaCyc_GHI8_1306_MONOMER
   KEGG R03659

3. L-Cysteine:tRNA(Cys) ligase (AMP-forming), EC 6.1.1.16
   H(+) + ATP + L-cysteine zwitterion + tRNA(Cys) ⇌ diphosphate(3-) + AMP + L-cysteinyl-tRNA(Cys)  (intracellular)
   Genes: SSU05_1924 or MetaCyc_GHI8_1984_MONOMER
   KEGG R03650

4. L-Isoleucine:tRNA(Ile) ligase (AMP-forming), EC 6.1.1.5
   H(+) + diphosphate(3-) + AMP + L-isoleucyl-tRNA(Ile) ⇌ L-isoleucine zwitterion + ATP + tRNA(Ile)  (intracellular)
   Genes: SSU05_0489 or MetaCyc_GHI8_549_MONOMER
   KEGG R03656

5. L-Asparagine:tRNA(Asn) ligase (AMP-forming), EC 6.1.1.22
   H(+) + diphosphate(3-) + AMP + Asn-tRNA(Asn) ⇌ L-asparagine zwitterion + ATP + tRNA(Asn)  (intracellular)
   Genes: SSU05_0614 or MetaCyc_GHI8_674_MONOMER
   KEGG R03648

6. L-Histidine:tRNA(His) ligase (AMP-forming), EC 6.1.1.21
   H(+) + diphosphate(3-) + AMP + L-histidyl-tRNA(His) ⇌ L-histidine zwitterion + ATP + tRNA(His)  (intracellular)
   Genes: SSU05_0278 or MetaCyc_GHI8_340_MONOMER
   KEGG R03655

7. L-Phenylalanine:tRNA(Ala) ligase (AMP-forming), EC 6.1.1.20
   H(+) + diphosphate(3-) + AMP + L-phenylalanyl-tRNA(Phe) ⇌ ATP + tRNA(Phe) + L-phenylalanine  (intracellular)
   Genes: SSU05_1150 or SSU05_1152 or MetaCyc_GHI8_1210_MONOMER or MetaCyc_GHI8_1212_MONOMER
   KEGG R03660

8. L-Arginine:tRNA(Arg) ligase (AMP-forming), EC 6.1.1.19
   2 H(+) + diphosphate(3-) + AMP + Arg-tRNA(Arg) ⇌ ATP + L-argininium(1+) + tRNA(Arg)  (intracellular)
   Genes: SSU05_2126 or MetaCyc_GHI8_2186_MONOMER
   KEGG R03646

9. glycine:tRNA(Gly) ligase (AMP-forming), EC 6.1.1.14
   H(+) + diphosphate(3-) + AMP + glycyl-tRNA(Gly) ⇌ glycine + ATP + tRNA(Gly)  (intracellular)
   Genes: SSU05_1764 or SSU05_1765 or MetaCyc_GHI8_1824_MONOMER or MetaCyc_GHI8_1825_MONOMER
   KEGG R03654

10. L-Aspartate:tRNA(Asp) ligase (AMP-forming), EC 6.1.1.12, 6.1.1.23
   ATP + L-aspartate(1-) + tRNA(Asp) ⇌ diphosphate(3-) + AMP + L-aspartyl-tRNA(Asn)  (intracellular)
   Genes: SSU05_2141 or MetaCyc_GHI8_2201_MONOMER
   KEGG R05577

11. Asp-tRNA(Asn):L-glutamine amido-ligase (ADP-forming), EC 6.3.5.6
   H2O + ATP + L-glutamine zwitterion + L-aspartyl-tRNA(Asn) ⇌ 2 H(+) + ADP + L-glutamate + Asn-tRNA(Asn) + phosphate  (intracellular)
   Genes: SSU05_0354 or SSU05_0355 or SSU05_0356
   KEGG R04212

12. Glu-tRNA(Gln):L-glutamine amido-ligase(ADP-forming), EC 6.3.5.7
   H2O + ATP + L-glutamine zwitterion + L-glutamyl-tRNA(Glu) ⇌ 2 H(+) + ADP + L-glutamate + Gln-tRNA(Gln) + phosphate  (intracellular)
   Genes: SSU05_0354 or SSU05_0355 or SSU05_0356
   KEGG R03905

13. L-Glutamine:tRNA(Gln) ligase (AMP-forming), EC 6.1.1.18
   H(+) + diphosphate(3-) + AMP + Gln-tRNA(Gln) ⇌ ATP + L-glutamine zwitterion + tRNA(Gln)  (intracellular)
   KEGG R03652

14. L-Glutamate:tRNA(Gln) ligase (AMP-forming), EC 6.1.1.24
   H(+) + ATP + tRNA(Gln) + L-glutamate ⇌ diphosphate(3-) + AMP + L-glutamyl-tRNA(Glu)  (intracellular)
   Genes: SSU05_2027
   KEGG R03651

15. L-glutamate:tRNA(Glu) ligase (AMP-forming), EC 6.1.1.17, 6.1.1.24
   ATP + L-glutamate + tRNA(Glu) ⇌ diphosphate(3-) + AMP + L-glutamyl-tRNA(Glu)  (intracellular)
   Genes: SSU05_2027 or MetaCyc_GHI8_2087_MONOMER
   KEGG R05578

16. L-Serine:tRNA(Ser) ligase (AMP-forming), EC 6.1.1.11
   H(+) + diphosphate(3-) + AMP + L-seryl-tRNA(Ser) ⇌ ATP + L-serine + tRNA(Ser)  (intracellular)
   Genes: SSU05_1782 or MetaCyc_GHI8_1842_MONOMER or MetaCyc_GHI8_1843_MONOMER
   KEGG R03662

17. L-serine:tRNASec ligase (AMP-forming), EC 6.1.1.11
   H(+) + ATP + L-serine + tRNA(Sec) ⇌ diphosphate(3-) + AMP + L-seryl-tRNA(Sec)  (intracellular)
   Genes: SSU05_1782
   KEGG R08218

18. L-Valine:tRNAVal ligase (AMP-forming), EC 6.1.1.9
   H(+) + diphosphate(3-) + AMP + L-valyl-tRNA(Val) ⇌ L-valine zwitterion + ATP + tRNA(Val)  (intracellular)
   Genes: SSU05_0459 or MetaCyc_GHI8_519_MONOMER
   KEGG R03665

19. L-Alanine:tRNA(Ala) ligase (AMP-forming), EC 6.1.1.7
   H(+) + diphosphate(3-) + AMP + Ala-tRNA(Ala) ⇌ ATP + L-alanine zwitterion + tRNA(Ala)  (intracellular)
   Genes: SSU05_1236 or MetaCyc_GHI8_1296_MONOMER
   KEGG R03038

20. L-Lysine:tRNALys ligase (AMP-forming), EC 6.1.1.6
   H(+) + ATP + L-lysinium(1+) + MNXM95609 ⇌ diphosphate(3-) + AMP + L-lysyl-tRNA(Lys)  (intracellular)
   Genes: SSU05_0519 or MetaCyc_GHI8_579_MONOMER
   KEGG R03658

21. L-Leucine:tRNA(Leu) ligase (AMP-forming), EC 6.1.1.4
   H(+) + diphosphate(3-) + AMP + Leu-tRNA(Leu) ⇌ L-leucine zwitterion + ATP + tRNA(Leu)  (intracellular)
   Genes: SSU05_2081 or MetaCyc_GHI8_2141_MONOMER
   KEGG R03657

22. L-Threonine:tRNA(Thr) ligase (AMP-forming), EC 6.1.1.3
   H(+) + diphosphate(3-) + AMP + L-threonyl-tRNA(Thr) ⇌ L-threonine zwitterion + ATP + tRNA(Thr)  (intracellular)
   Genes: SSU05_1366 or MetaCyc_GHI8_1426_MONOMER
   KEGG R03663

23. L-Tryptophan -tRNA(Trp) ligase (AMP-forming), EC 6.1.1.2
   H(+) + diphosphate(3-) + AMP + L-tryptophyl-tRNA(Trp) ⇌ ATP + tRNA(Trp) + L-tryptophan zwitterion  (intracellular)
   Genes: SSU05_2184 or MetaCyc_GHI8_2244_MONOMER
   KEGG R03664

24. L-Tyrosine:tRNA(Tyr) ligase (AMP-forming), EC 6.1.1.1
   H(+) + diphosphate(3-) + AMP + L-tyrosyl-tRNA(Tyr) ⇌ ATP + L-tyrosine zwitterion + tRNA(Tyr)  (intracellular)
   Genes: SSU05_0119 or MetaCyc_GHI8_181_MONOMER or MetaCyc_GHI8_182_MONOMER or MetaCyc_GHI8_183_MONOMER
   KEGG R02918

25. L-proline:tRNA(Pro) ligase (AMP-forming), EC 6.1.1.15
   H(+) + diphosphate(3-) + AMP + L-prolyl-tRNA(Pro) ⇌ L-proline + ATP + tRNA(Pro)  (intracellular)
   Genes: SSU05_1961 or MetaCyc_GHI8_2021_MONOMER
   KEGG R03661

Genes: SSU05_0425, SSU05_0489, MetaCyc_GHI8_549_MONOMER, SSU05_0614, MetaCyc_GHI8_674_MONOMER, SSU05_0278, MetaCyc_GHI8_340_MONOMER, SSU05_1150, SSU05_1152, MetaCyc_GHI8_1210_MONOMER, MetaCyc_GHI8_1212_MONOMER, SSU05_2126, MetaCyc_GHI8_2186_MONOMER, SSU05_1924, MetaCyc_GHI8_1984_MONOMER, SSU05_1764, SSU05_1765, MetaCyc_GHI8_1824_MONOMER, MetaCyc_GHI8_1825_MONOMER, SSU05_2141, MetaCyc_GHI8_2201_MONOMER, SSU05_1782, MetaCyc_GHI8_1842_MONOMER, MetaCyc_GHI8_1843_MONOMER, SSU05_1245, MetaCyc_GHI8_1305_MONOMER, MetaCyc_GHI8_1306_MONOMER, SSU05_0459, MetaCyc_GHI8_519_MONOMER, SSU05_1236, MetaCyc_GHI8_1296_MONOMER, SSU05_0519, MetaCyc_GHI8_579_MONOMER, SSU05_2081, MetaCyc_GHI8_2141_MONOMER, SSU05_1366, MetaCyc_GHI8_1426_MONOMER, SSU05_2184, MetaCyc_GHI8_2244_MONOMER, SSU05_0119, MetaCyc_GHI8_181_MONOMER, MetaCyc_GHI8_182_MONOMER, MetaCyc_GHI8_183_MONOMER, SSU05_1961, MetaCyc_GHI8_2021_MONOMER, SSU05_0354, SSU05_0355, SSU05_0356, SSU05_2027, MetaCyc_GHI8_2087_MONOMER

Subsystem: Aminoacyl-tRNA biosynthesis